Cardiolipin Biosynthesis CL(18:0/16:1(9Z)/20:3(11Z,14Z,17Z)/20:4(5Z,8Z,11Z,14Z)) (SMP0212285, PW213978)

Organism: Homo sapiens
Category: Metabolite Pathway / Metabolic

Description
Cardiolipin (CL) is an important component of the inner mitochondrial membrane where it constitutes about 20% of the total lipid composition. It is essential for the optimal function of numerous enzymes that are involved in mitochondrial energy metabolism (Wikipedia). Cardiolipin biosynthesis occurs mainly in the mitochondria, but there also exists an alternative synthesis route for CDP-diacylglycerol that takes place in the endoplasmic reticulum. This second route may supplement this pathway. All membrane-localized enzymes are coloured dark green in the image. First, dihydroxyacetone phosphate (or glycerone phosphate) from glycolysis is used by the cytosolic enzyme glycerol-3-phosphate dehydrogenase [NAD(+)] to synthesize sn-glycerol 3-phosphate. Second, the mitochondrial outer membrane enzyme glycerol-3-phosphate acyltransferase esterifies an acyl-group to the sn-1 position of sn-glycerol 3-phosphate to form 1-acyl-sn-glycerol 3-phosphate (lysophosphatidic acid or LPA). Third, the enzyme 1-acyl-sn-glycerol-3-phosphate acyltransferase converts LPA into phosphatidic acid (PA or 1,2-diacyl-sn-glycerol 3-phosphate) by esterifying an acyl-group to the sn-2 position of the glycerol backbone. PA is then transferred to the inner mitochondrial membrane to continue cardiolipin synthesis. Fourth, magnesium-dependent phosphatidate cytidylyltransferase catalyzes the conversion of PA into CDP-diacylglycerol. Fifth, CDP-diacylglycerol--glycerol-3-phosphate 3-phosphatidyltransferase synthesizes phosphatidylglycerophosphate (PGP). Sixth, phosphatidylglycerophosphatase and protein-tyrosine phosphatase dephosphorylates PGP to form phosphatidylglycerol (PG). Last, cardiolipin synthase catalyzes the synthesis of cardiolipin by transferring a phosphatidyl group from a second CDP-diacylglycerol to PG. It requires a divalent metal cation cofactor.

Proteins
Glycerol-3-phosphate dehydrogenase [NAD(+)], cytoplasmic (GPD1, P21695); 1-Acyl-sn-glycerol-3-phosphate acyltransferase epsilon (AGPAT5, Q9NUQ2); Phosphatidate cytidylyltransferase 2 (CDS2, O95674); CDP-diacylglycerol--glycerol-3-phosphate 3-phosphatidyltransferase, mitochondrial (PGS1, Q32NB8); Phosphatidylglycerophosphatase and protein-tyrosine phosphatase 1 (PTPMT1, Q8WUK0); Cardiolipin synthase (CRLS1, Q9UJA2); Glycerol-3-phosphate acyltransferase

Genes in the diagram
GPAM

Metabolites
CDP-DG(18:0/16:1(9Z)); Coenzyme A; Cytidine monophosphate; Cytidine triphosphate; Dihydroxyacetone phosphate; Glycerol 3-phosphate; Heptadecanoyl-CoA; Hydrogen Ion; LysoPA(18:0/0:0); NAD; NADH; PA(18:0/16:1(9Z)); Palmitoleyl-CoA; PG(16:0/16:0); PGP(18:0/16:1(9Z)); Phosphate; Pyrophosphate; Water

Reactions among these elements
1. Dihydroxyacetone phosphate + NADH => Glycerol 3-phosphate + NAD; enzyme: Glycerol-3-phosphate dehydrogenase [NAD(+)], cytoplasmic (GPD1)
2. LysoPA(18:0/0:0) + Palmitoleyl-CoA => PA(18:0/16:1(9Z)) + Coenzyme A; enzyme: 1-Acyl-sn-glycerol-3-phosphate acyltransferase epsilon (AGPAT5)
3. Cytidine triphosphate + PA(18:0/16:1(9Z)) => Pyrophosphate + CDP-DG(18:0/16:1(9Z)); enzyme: Phosphatidate cytidylyltransferase 2 (CDS2)
4. CDP-DG(18:0/16:1(9Z)) + Glycerol 3-phosphate => PGP(18:0/16:1(9Z)) + Cytidine monophosphate; enzyme: CDP-diacylglycerol--glycerol-3-phosphate 3-phosphatidyltransferase, mitochondrial (PGS1)

References
PMID 16678169, PMID 21173190, PMID 22409430, PMID 18238778, PMID 16460752, PMID 24549054, PMID 7772607, PMID 14702039, PMID 17974005